Phenylalanine metabolism in Lachnoanaerobaculum saburreum DNF00896
Subsystem of AGORA2 Lachnoanaerobaculum saburreum DNF00896, a genome-scale metabolic model of Lachnoanaerobaculum saburreum DNF00896, version 2.01. It holds 10 reactions and 11 genes.
Reactions are grouped by the subsystem they have in other AGORA2 strains.

1. 3-deoxy-D-arabino-heptulosonate 7-phosphate synthetase (DDPA), EC 4.1.2.15
   D-Erythrose 4-phosphate + H2O + Phosphoenolpyruvate => 2-Dehydro-3-deoxy-D-arabino-heptonate 7-phosphate + phosphate  (cytoplasm)
   Genes: HMPREF1866_RS11810 and unknown gene and HMPREF1866_RS07975
   MetaNetX MNXR1486

2. 3-dehydroquinate synthase (DHQS), EC 4.2.3.4
   2-Dehydro-3-deoxy-D-arabino-heptonate 7-phosphate => 3-Dehydroquinate + phosphate  (cytoplasm)
   Genes: HMPREF1866_RS12350
   MetaNetX MNXR1594

3. 3-dehydroquinate dehydratase, irreversible (DHQTi), EC 4.2.1.10
   3-Dehydroquinate => 3-Dehydroshikimate + H2O  (cytoplasm)
   Genes: HMPREF1866_RS09760
   MetaNetX MNXR55233

4. shikimate dehydrogenase (SHK3Dr), EC 1.1.1.25
   3-Dehydroshikimate + H+ + NADPH <=> NADP+ + Shikimate  (cytoplasm)
   Genes: HMPREF1866_RS09765
   MetaNetX MNXR55917

5. shikimate kinase (SHKK), EC 2.7.1.71
   ATP + Shikimate => ADP + H+ + Shikimate 5-phosphate  (cytoplasm)
   Genes: HMPREF1866_RS00685 or HMPREF1866_RS01630
   MetaNetX MNXR4842

6. 3-phosphoshikimate 1-carboxyvinyltransferase (PSCVT), EC 2.5.1.19
   Phosphoenolpyruvate + Shikimate 5-phosphate <=> 5-O-(1-Carboxyvinyl)-3-phosphoshikimate + phosphate  (cytoplasm)
   Genes: HMPREF1866_RS09820
   MetaNetX MNXR4464

7. chorismate synthase (CHORS), EC 4.2.3.5
   5-O-(1-Carboxyvinyl)-3-phosphoshikimate => chorismate + phosphate  (cytoplasm)
   Genes: HMPREF1866_RS13630
   MetaNetX MNXR1160

8. L-arogenate:2-oxoglutarate aminotransferase (LARGNAT), EC 2.6.1.57
   L-Arogenate + Oxaloacetate <=> L-aspartate + Prephenate  (cytoplasm)
   Genes: HMPREF1866_RS12710
   MetaNetX MNXR8691

9. prephenate dehydratase (PPNDH), EC 4.2.1.51
   H+ + Prephenate => CO2 + H2O + keto-phenylpyruvate  (cytoplasm)
   Genes: HMPREF1866_RS12660
   MetaNetX MNXR4404

10. Phenylalanine Transaminase (PHETA1), EC 2.6.1.1, 2.6.1.42, 2.6.1.5, 2.6.1.57, 2.6.1.58, 2.6.1.9
   2-Oxoglutarate + L-phenylalanine <=> L-glutamate + keto-phenylpyruvate  (cytoplasm)
   Genes: HMPREF1866_RS12710
   Rhea 25155; KEGG R00694; MetaNetX MNXR102631